SGB_006 (petemeng/metagenomics-best-practices): CMP-legionaminate biosynthesis I
Organism: an organism or community that the file does not name
3 reactions and 3 genes.

1. L-glutamine:D-fructose-6-phosphate isomerase (deaminating), EC 2.6.1.16
   L-Glutamine + D-fructose-6-phosphate ⇌ L-Glutamate + D-Glucosamine phosphate  (cytosol)
   Genes: SGB_006__k141_44394_5

2. L-glutamine:D-fructose-6-phosphate isomerase (deaminating), EC 2.6.1.16
   L-Glutamine + 6-O-phosphonato-beta-D-fructofuranose ⇌ L-Glutamate + D-Glucosamine phosphate  (cytosol)
   Genes: SGB_006__k141_44394_5

3. D-Glucosamine 1-phosphate 1,6-phosphomutase, EC 5.4.2.10
   D-Glucosamine1-phosphate ⇌ D-Glucosamine phosphate  (cytosol)
   Genes: SGB_006__k141_37410_2 or SGB_006__k141_42715_6

Genes: SGB_006__k141_44394_5, SGB_006__k141_37410_2, SGB_006__k141_42715_6